One subsystem of Sulfurospirillum_0 (cgj-tang/MAMBO_MCMC_run), a genome-scale metabolic model of Sulfurospirillum deleyianum DSM 6946: 5 reactions and 5 genes.
The model file names no subsystems; reactions are grouped by the subsystem or pathway that their identifiers have in BiGG, VMH, KEGG or MetaCyc, so a group may be only a fragment of its pathway.

- H+ + L-Cysteate <-> CO2 + Taurine in the cytosol_0. 3 Sulfo L alanine carboxy lyase taurine forming (EC 4.1.1.-, 4.1.1.15, 4.1.1.29), encoded by fig|525898.7.peg.1308.
- L-Arginine + Taurine <-> Ornithine + Taurocyamine in the cytosol_0. L-arginine:taurine amidinotransferase (EC 2.1.4.1), encoded by fig|525898.7.peg.212.
- 2-Oxoglutarate + Taurine <-> L-Glutamate + Sulfoacetaldehyde in the cytosol_0. Taurine:2-oxoglutarate aminotransferase (EC 2.6.1.55), encoded by fig|525898.7.peg.306.
- ATP + Acetate <-> ADP + Acetylphosphate in the cytosol_0. ATP:acetate phosphotransferase (EC 2.7.2.1, 2.7.2.15), encoded by fig|525898.7.peg.1060.
- Phosphate + Acetyl-CoA <-> CoA + Acetylphosphate in the cytosol_0. acetyl CoA phosphate acetyltransferase (EC 2.3.1.8), encoded by fig|525898.7.peg.1061.

Subsystem: Taurine and hypotaurine metabolism